72759.16 (emmamglass/PATHGENN): One carbon pool by folate
Organism: Staphylococcus aureus
13 reactions and 11 genes.
The model file names no subsystems; reactions are grouped by the subsystem or pathway that their identifiers have in BiGG, VMH, KEGG or MetaCyc, so a group may be only a fragment of its pathway.
Gene identifiers with a prefix, such as rum:CK1_06990, appear to be sequence matches in KEGG and can belong to other species.

reaction | equation | compartment | EC | gene rule | PMID
rxn32228_c: 5-Formyltetrahydrofolate Cyclo-Ligase | 5-Formyltetrahydrofolate + ATP -> 5-10-Methenyltetrahydrofolate + ADP + Phosphate | cytosol | 6.3.3.2 | rum:CK1_06990 or lpil:LIP_0154 or sav:SAV1550 | -
rxn35343_c: N2-Formyl-N1-(5-phospho-D-ribosyl)glycinamide formyltransferase | 2 H+ + Tetrahydrofolate + N-Formyl-GAR <-> H2O + 5-10-Methenyltetrahydrofolate + GAR | cytosol | 2.1.2.2 | sau:SA0924 | -
rxn35246_c: Methenyltetrahydrofolate Cyclohydrolase | H+ + 10-Formyltetrahydrofolate <-> H2O + 5-10-Methenyltetrahydrofolate | cytosol | 3.5.4.9 | sad:SAAV_1028 | -
rxn32777_c: Methylenetetrahydrofolate Dehydrogenase (Nadp+) | NADPH + 5-10-Methenyltetrahydrofolate <-> NADP + 5-10-Methylenetetrahydrofolate | cytosol | 1.5.1.5 | sad:SAAV_1028 | -
rxn24149_c: RXN-6321 | H+ + 5-Formyltetrahydrofolate -> H2O + 5-10-Methenyltetrahydrofolate | cytosol | 2.1.2.10 | sau:SA1367 | -
rxn31923_c: Formate--Tetrahydrofolate Ligase | Formate + Tetrahydrofolate + ATP <-> 10-Formyltetrahydrofolate + ADP + Phosphate | cytosol | 6.3.4.3 | sau:SA1553 | -
rxn30128_c: 10-Formyltetrahydrofolate:L-methionyl-tRNA N-formyltransferase | L-Methionyl-tRNA + 10-Formyltetrahydrofolate <-> N-Formylmethionyl-tRNA + H+ + Tetrahydrofolate | cytosol | 2.1.2.9 | eat:EAT1b_2867 or sau:SA1059 or esi:Exig_1926 | -
rxn12649_c: 5,6,7,8-Tetrahydrofolate:Nadp+ Oxidoreductase | Folate + 2 NADPH + 2 H+ <-> 2 NADP + Tetrahydrofolate | cytosol | 1.5.1.3 | sau:SA1259 | -
rxn30104_c: 5,6,7,8-tetrahydrofolate:NADP+ oxidoreductase | NADP + Tetrahydrofolate <-> NADPH + H+ + Dihydrofolate | cytosol | 1.5.1.3 | sau:SA1259 | -
rxn01601_c: Dihydrofolate:NAD+ oxidoreductase | NAD + Dihydrofolate <-> NADH + H+ + Folate | cytosol | 1.5.1.3 | sau:SA1259 | -
rxn14120_c: 5,6,7,8-Tetrahydrofolate:NAD+ oxidoreductase | 2 NAD + Tetrahydrofolate <-> 2 NADH + 2 H+ + Folate | cytosol | 1.5.1.3 | sau:SA1259 | -
rxn01602_c: Dihydrofolate:NADP+ oxidoreductase | NADP + Dihydrofolate <-> NADPH + H+ + Folate | cytosol | 1.5.1.3 | sau:SA1259 | -
rxn32434_c: 5,6,7,8-Tetrahydrofolate:NAD+ oxidoreductase | NADH + H+ + Dihydrofolate <-> NAD + Tetrahydrofolate | cytosol | 1.5.1.3 | sau:SA1259 | -

Genes: sau:SA1553, eat:EAT1b_2867, sau:SA1059, esi:Exig_1926, rum:CK1_06990, lpil:LIP_0154, sav:SAV1550, sau:SA0924, sad:SAAV_1028, sau:SA1259, sau:SA1367